Bacteroides_ovatus (ChildrenGutMicrobialGEMs): Arginine and proline metabolism
Organism: Bacteroides ovatus
17 reactions.

1. L-Arginine carboxy-lyase (rxn00405), EC 4.1.1.19
   H+ + L-Arginine => CO2 + Agmatine  (cyrosol)

2. Agmatine iminohydrolase (rxn01029), EC 3.5.3.12
   H2O + Agmatine => NH3 + N-Carbamoylputrescine  (cyrosol)

3. L-Proline:NAD+ 5-oxidoreductase (rxn00929), EC 1.5.1.2
   NAD + L-Proline <=> H+ + NADH + 1-Pyrroline-5-carboxylate  (cyrosol)

4. L-Proline:NADP+ 5-oxidoreductase (rxn00931), EC 1.5.1.2
   NADP + L-Proline <=> H+ + NADPH + 1-Pyrroline-5-carboxylate  (cyrosol)

5. N2-Acetyl-L-ornithine:2-oxoglutarate aminotransferase (rxn01637), EC 2.6.1.11
   2-Oxoglutarate + N-Acetylornithine <=> L-Glutamate + 2-Acetamido-5-oxopentanoate  (cyrosol)

6. ATP:L-glutamate 5-phosphotransferase (rxn00179), EC 2.7.2.11
   H+ + ATP + L-Glutamate <=> ADP + L-Glutamyl 5-phosphate  (cyrosol)

7. L-Glutamate-5-semialdehyde:NADP+ 5-oxidoreductase (phosphorylationg) (rxn02373), EC 1.2.1.41
   NADPH + L-Glutamyl 5-phosphate => NADP + Phosphate + L-Glutamate5-semialdehyde  (cyrosol)

8. L-glutamate 5-semialdehyde dehydratase (spontaneous) (rxn02374)
   L-Glutamate5-semialdehyde => H+ + H2O + 1-Pyrroline-5-carboxylate  (cyrosol)
   Genes: unknown gene

9. 4-Aminobutyraldehyde:NAD+ oxidoreductase (rxn01459), EC 1.2.1.3
   H2O + NADP + 4-Aminobutanal => 2 H+ + NADPH + GABA  (cyrosol)

10. 4-aminobutanal:NAD+ 1-oxidoreductase (rxn01851), EC 1.2.1.-
   H2O + NAD + 4-Aminobutanal <=> 2 H+ + NADH + GABA  (cyrosol)

11. L-Arginine amidinohydrolase (rxn00394), EC 3.5.3.1
   L-Arginine + H2O => Urea + Ornithine  (cyrosol)

12. N2-Acetyl-L-ornithine amidohydrolase (rxn00469), EC 3.5.1.14
   H2O + N-Acetylornithine <=> Acetate + Ornithine  (cyrosol)

13. L-Ornithine carboxy-lyase (rxn00470), EC 4.1.1.17
   H+ + Ornithine => CO2 + Putrescine  (cyrosol)
   Genes: unknown gene

14. carbamoyl-phosphate:N2-acetyl-L-ornithine carbamoyltransferase (rxn05012), EC 2.1.3.9
   Carbamoylphosphate + N-Acetylornithine => 2 H+ + Phosphate + N-Acetyl-L-citrulline  (cyrosol)

15. ATP:N-acetyl-L-glutamate 5-phosphotransferase (rxn01917), EC 2.7.2.8
   H+ + ATP + N-Acetyl-L-glutamate <=> ADP + n-acetylglutamyl-phosphate  (cyrosol)

16. N-Acetyl-L-glutamate-5-semialdehyde:NADP+ 5-oxidoreductase (rxn02465), EC 1.2.1.38
   NADPH + n-acetylglutamyl-phosphate => NADP + Phosphate + 2-Acetamido-5-oxopentanoate  (cyrosol)

17. N-(omega)-Hydroxyarginine,NADPH:oxygen oxidoreductase(nitric-oxide-forming) (rxn14091), EC 1.14.13.39
   2 H2O + NADP + 2 Citrulline + 2 NO => H+ + NADPH + 2 O2 + 2 N-(omega)-Hydroxyarginine  (cyrosol)
   Genes: unknown gene